EMBL GEMs Lactobacillus plantarum WCFS1: Anaplerotic Reactions
Organism: Lactobacillus plantarum WCFS1
3 reactions and 4 genes.
The model file names no subsystems; reactions are grouped by the subsystem or pathway that their identifiers have in BiGG, VMH, KEGG or MetaCyc, so a group may be only a fragment of its pathway.

reaction | equation | compartment | EC | gene rule | PMID
Malic enzyme (NAD) | L-Malate + Nicotinamide adenine dinucleotide => CO2 + Nicotinamide adenine dinucleotide - reduced + Pyruvate | cytosol | 1.1.1.39 | YP_004889019.1 or YP_004889029.1 | -
Inorganic diphosphatase | H2O + Diphosphate => H+ + 2 Phosphate | cytosol | 3.6.1.1 | YP_004888811.1 or YP_004889626.1 | -
Inorganic triphosphatase | H2O + Inorganic triphosphate => H+ + Phosphate + Diphosphate | cytosol | 3.6.1.25 | YP_004888811.1 | -

Genes: YP_004889019.1, YP_004889029.1, YP_004888811.1, YP_004889626.1